Fructose and mannose metabolism in an organism or community that the file does not name
Subsystem of ModelinRefCondition_dhap (SystemsBioinformatics/cbmpy), a genome-scale metabolic model of an organism or community that the file does not name. It holds 3 reactions.
The model file names no subsystems; reactions are grouped by the subsystem or pathway that their identifiers have in BiGG, VMH, KEGG or MetaCyc, so a group may be only a fragment of its pathway.

- H+ + NADPH + GDP-4-dehydro-6-deoxy-D-mannose → NADP+ + GDP-L-fucose in the cytosol. GDP-L-fucose synthase (EC 1.1.1.271), no gene assigned.
- D-Fructose 1-phosphate ⇌ D-Glyceraldehyde + Dihydroxyacetone phosphate in the cytosol. D-Fructose 1-phosphate D-glyceraldehyde-3-phosphate-lyase (EC 4.1.2.13), no gene assigned.
- H+ + GTP + D-Mannose 1-phosphate → Diphosphate + GDP-D-mannose in the cytosol. mannose-1-phosphate guanylyltransferase (EC 2.7.7.13), no gene assigned.